One subsystem of AGORA2 Bacillus cereus BAG5X12 1, a genome-scale metabolic model of Bacillus cereus BAG5X12 1, version 2.01: 3 reactions and 2 genes.

1. S-Adenosyl-L-methionine: Avermectin B2b aglycone methyltransferase
   Avermectin B2b aglycone + S-Adenosyl-L-methionine <-> S-Adenosyl-L-homocysteine + Avermectin A2b aglycone + proton  (cytosol)
   Genes: IEG_RS18190 or WP_000444386.1

2. S-Adenosyl-L-methionine: Avermectin B1a aglycone methyltransferase
   Avermectin B1a aglycone + S-Adenosyl-L-methionine <-> S-Adenosyl-L-homocysteine + Avermectin A1a aglycone + proton  (cytosol)
   Genes: IEG_RS18190 or WP_000444386.1

3. S-Adenosyl-L-methionine:  Avermectin B1b aglycone methyltransferase
   Avermectin B1b aglycone + S-Adenosyl-L-methionine <-> S-Adenosyl-L-homocysteine + Avermectin A1b aglycone + proton  (cytosol)
   Genes: IEG_RS18190 or WP_000444386.1

Subsystem: Biosynthesis of 12-, 14- and 16-membered macrolides